AGORA2 Klebsiella pneumoniae UHKPC23: Transport, periplasmatic (part 2 of 2)
Organism: Klebsiella pneumoniae UHKPC23
494 reactions.
Reactions are grouped by the subsystem they have in other AGORA2 strains.

246. Glycylproline diffusion extracellular to periplasm
   Glycylproline [extracellular] <=> Glycylproline [periplasm]

247. Glycyl-L-proline transport via ABC system, periplasmatic
   ATP [cytoplasm] + Glycylproline [periplasm] + H2O [cytoplasm] => ADP [cytoplasm] + Glycylproline [cytoplasm] + H+ [cytoplasm] + phosphate [cytoplasm]

248. Glycyl-L-tyrosine diffusion extracellular to periplasm
   Glycyl-L-tyrosine [extracellular] <=> Glycyl-L-tyrosine [periplasm]

249. Glycyl-L-tyrosine transport via ABC system, periplasmatic
   ATP [cytoplasm] + Glycyl-L-tyrosine [periplasm] + H2O [cytoplasm] => ADP [cytoplasm] + Glycyl-L-tyrosine [cytoplasm] + H+ [cytoplasm] + phosphate [cytoplasm]

250. Glycine diffusion extracellular to periplasm
   Glycine [extracellular] <=> Glycine [periplasm]

251. Glycine Reversible Transport via Proton Symport, periplasmatic
   Glycine [periplasm] + H+ [periplasm] <=> Glycine [cytoplasm] + H+ [cytoplasm]

252. Guanosine diffusion extracellular to periplasm
   Guanosine [extracellular] <=> Guanosine [periplasm]

253. Guanosine Transport in via Proton Symport Reversible, periplasmatic
   Guanosine [periplasm] + H+ [periplasm] <=> Guanosine [cytoplasm] + H+ [cytoplasm]

254. Water diffusion extracellular to periplasm
   H2O [extracellular] <=> H2O [periplasm]

255. H2O Transport via Diffusion, periplasmatic
   H2O [periplasm] <=> H2O [cytoplasm]

256. hydrogen transport, periplasmatic
   Hydrogen [cytoplasm] <=> Hydrogen [periplasm]

257. Hydrogen diffusion extracellular to periplasm
   Hydrogen [extracellular] <=> Hydrogen [periplasm]

258. Hexadecanoate (n-C16:0) diffusion extracellular to periplasm
   Hexadecanoate (n-C16:0) [extracellular] <=> Hexadecanoate (n-C16:0) [periplasm]

259. Hexadecanoate transport via proton symport, periplasmatic
   H+ [periplasm] + Hexadecanoate (n-C16:0) [periplasm] => H+ [cytoplasm] + Hexadecanoate (n-C16:0) [cytoplasm]

260. hexanesulfonate diffusion extracellular to periplasm
   hexanesulfonate [extracellular] <=> hexanesulfonate [periplasm]

261. hexanesulfonate transport via ABC system, periplasmatic
   ATP [cytoplasm] + H2O [cytoplasm] + hexanesulfonate [periplasm] => ADP [cytoplasm] + H+ [cytoplasm] + hexanesulfonate [cytoplasm] + phosphate [cytoplasm]

262. Mercury (Hg+2) ABC transporter, periplasmatic
   ATP [cytoplasm] + H2O [cytoplasm] + Hg2+ [cytoplasm] => ADP [cytoplasm] + H+ [cytoplasm] + Hg2+ [periplasm] + phosphate [cytoplasm]

263. Hg2+ diffusion extracellular to periplasm
   Hg2+ [extracellular] <=> Hg2+ [periplasm]

264. L-histidine diffusion extracellular to periplasm
   L-histidine [extracellular] <=> L-histidine [periplasm]

265. Transport of L-Histidine by Y+ Transporter, periplasmatic
   L-histidine [cytoplasm] <=> L-histidine [periplasm]

266. L-histidine transport via ABC system, periplasmatic, EC 3.6.3.21
   ATP [cytoplasm] + H2O [cytoplasm] + L-histidine [periplasm] => ADP [cytoplasm] + H+ [cytoplasm] + L-histidine [cytoplasm] + phosphate [cytoplasm]

267. L histidine transport in via proton symport, periplasmatic
   H+ [periplasm] + L-histidine [periplasm] => H+ [cytoplasm] + L-histidine [cytoplasm]

268. Hypoxanthine diffusion extracellular to periplasm
   Hypoxanthine [extracellular] <=> Hypoxanthine [periplasm]

269. Hypoxanthine transport irreversible, periplasmatic
   Hypoxanthine [periplasm] => Hypoxanthine [cytoplasm]

270. proton diffusion extracellular to periplasm
   H+ [extracellular] <=> H+ [periplasm]

271. L-isoleucine diffusion extracellular to periplasm
   L-isoleucine [extracellular] <=> L-isoleucine [periplasm]

272. L-isoleucine transport via ABC system, periplasmatic
   ATP [cytoplasm] + H2O [cytoplasm] + L-isoleucine [periplasm] => ADP [cytoplasm] + H+ [cytoplasm] + L-isoleucine [cytoplasm] + phosphate [cytoplasm]

273. L-isoleucine reversible transport via proton symport, periplasmatic
   H+ [periplasm] + L-isoleucine [periplasm] <=> H+ [cytoplasm] + L-isoleucine [cytoplasm]

274. Transport of L-Isoleucine  via Sodium Symport, periplasmatic
   L-isoleucine [periplasm] + Sodium [periplasm] => L-isoleucine [cytoplasm] + Sodium [cytoplasm]

275. myo-inositol diffusion extracellular to periplasm
   myo-inositol [extracellular] <=> myo-inositol [periplasm]

276. Transport of Inositol via Proton Symport, periplasmatic
   H+ [periplasm] + myo-inositol [periplasm] <=> H+ [cytoplasm] + myo-inositol [cytoplasm]

277. Inosine diffusion extracellular to periplasm
   Inosine [extracellular] <=> Inosine [periplasm]

278. Inosine Transport in via Proton Symport, Reversible, periplasmatic
   H+ [periplasm] + Inosine [periplasm] <=> H+ [cytoplasm] + Inosine [cytoplasm]

279. Isethionic acid diffusion extracellular to periplasm
   Isethionic acid [extracellular] <=> Isethionic acid [periplasm]

280. isethionate transport via ABC system, periplasmatic
   ATP [cytoplasm] + H2O [cytoplasm] + Isethionic acid [periplasm] => ADP [cytoplasm] + H+ [cytoplasm] + Isethionic acid [cytoplasm] + phosphate [cytoplasm]

281. Isoniazid diffusion extracellular to periplasm
   Isoniazid [extracellular] <=> Isoniazid [periplasm]

282. Isoniazid permease, periplasmatic
   Isoniazid [periplasm] <=> Isoniazid [cytoplasm]

283. Kestopentaose (4 fru, 1 glc inulin-type fructo-oligosaccharide) diffusion extracellular to periplasm
   Kestopentaose (4 fru, 1 glc inulin-type fructo-oligosaccharide) [extracellular] <=> Kestopentaose (4 fru, 1 glc inulin-type fructo-oligosaccharide) [periplasm]

284. Kestotetraose (3 fru, 1 glc inulin-type fructo-oligosaccharide) diffusion extracellular to periplasm
   Kestotetraose (3 fru, 1 glc inulin-type fructo-oligosaccharide) [extracellular] <=> Kestotetraose (3 fru, 1 glc inulin-type fructo-oligosaccharide) [periplasm]

285. Kestose (2 fru, 1 glc inulin-type fructo-oligosaccharide) diffusion extracellular to periplasm
   Kestose (2 fru, 1 glc inulin-type fructo-oligosaccharide) [extracellular] <=> Kestose (2 fru, 1 glc inulin-type fructo-oligosaccharide) [periplasm]

286. potassium diffusion extracellular to periplasm
   potassium [extracellular] <=> potassium [periplasm]

287. potassium transport via uniport reversible (facilitated diffusion), periplasmatic
   potassium [periplasm] <=> potassium [cytoplasm]

288. potassium proton antiporter irreversible, periplasmatic
   H+ [periplasm] + potassium [cytoplasm] => H+ [cytoplasm] + potassium [periplasm]

289. Lactulose diffusion extracellular to periplasm
   Lactulose [extracellular] <=> Lactulose [periplasm]

290. Lactulose transport via proton symport, periplasmatic
   H+ [periplasm] + Lactulose [periplasm] <=> H+ [cytoplasm] + Lactulose [cytoplasm]

291. D-lactate diffusion extracellular to periplasm
   D-lactate [extracellular] <=> D-lactate [periplasm]

292. D-Lactate Transport via Proton Symport, periplasmatic
   H+ [periplasm] + D-lactate [periplasm] <=> H+ [cytoplasm] + D-lactate [cytoplasm]

293. L-lactate diffusion extracellular to periplasm
   L-lactate [extracellular] <=> L-lactate [periplasm]

294. L-Lactate Reversible Transport via Proton Symport, periplasmatic
   H+ [periplasm] + L-lactate [periplasm] <=> H+ [cytoplasm] + L-lactate [cytoplasm]

295. Lactose diffusion extracellular to periplasm
   Lactose [extracellular] <=> Lactose [periplasm]

296. lactose transport via ABC system (import), periplasmatic
   ATP [cytoplasm] + H2O [cytoplasm] + Lactose [periplasm] => ADP [cytoplasm] + H+ [cytoplasm] + Lactose [cytoplasm] + phosphate [cytoplasm]

297. Lactose transport via proton symport, periplasmatic
   H+ [periplasm] + Lactose [periplasm] <=> H+ [cytoplasm] + Lactose [cytoplasm]

298. L-cysteate(1-) diffusion extracellular to periplasm
   L-cysteate(1-) [extracellular] <=> L-cysteate(1-) [periplasm]

299. L-cysteate transport via ABC system, periplasmatic
   L-cysteate(1-) [periplasm] + ATP [cytoplasm] + H2O [cytoplasm] => L-cysteate(1-) [cytoplasm] + ADP [cytoplasm] + H+ [cytoplasm] + phosphate [cytoplasm]

300. L-leucine diffusion extracellular to periplasm
   L-leucine [extracellular] <=> L-leucine [periplasm]

301. L-leucine transport via ABC system, periplasmatic
   ATP [cytoplasm] + H2O [cytoplasm] + L-leucine [periplasm] => ADP [cytoplasm] + H+ [cytoplasm] + L-leucine [cytoplasm] + phosphate [cytoplasm]

302. L-leucine reversible transport via proton symport, periplasmatic
   H+ [periplasm] + L-leucine [periplasm] <=> H+ [cytoplasm] + L-leucine [cytoplasm]

303. Transport of L-Leucine via Sodium Symport, periplasmatic
   L-leucine [periplasm] + Sodium [periplasm] => L-leucine [cytoplasm] + Sodium [cytoplasm]

304. Glycodeoxycholic Acid diffusion extracellular to periplasm
   Glycodeoxycholic Acid [extracellular] <=> Glycodeoxycholic Acid [periplasm]

305. Maltohexaose diffusion extracellular to periplasm
   Maltohexaose [extracellular] <=> Maltohexaose [periplasm]

306. maltohexaose transport via ABC system, periplasmatic
   ATP [cytoplasm] + H2O [cytoplasm] + Maltohexaose [periplasm] => ADP [cytoplasm] + H+ [cytoplasm] + Maltohexaose [cytoplasm] + phosphate [cytoplasm]

307. maltotriose diffusion extracellular to periplasm
   maltotriose [extracellular] <=> maltotriose [periplasm]

308. Maltotriose transport via ABC system, periplasmatic, EC 3.6.3
   ATP [cytoplasm] + H2O [cytoplasm] + maltotriose [periplasm] => ADP [cytoplasm] + H+ [cytoplasm] + maltotriose [cytoplasm] + phosphate [cytoplasm]

309. Maltose diffusion extracellular to periplasm
   Maltose [extracellular] <=> Maltose [periplasm]

310. maltose transport via ABC system, periplasmatic, EC 3.6.3.19
   ATP [cytoplasm] + H2O [cytoplasm] + Maltose [periplasm] => ADP [cytoplasm] + H+ [cytoplasm] + Maltose [cytoplasm] + phosphate [cytoplasm]

311. maltose transport via PEP:Pyr PTS, periplasmatic
   Maltose [periplasm] + Phosphoenolpyruvate [cytoplasm] => Maltose 6-phosphate [cytoplasm] + Pyruvate [cytoplasm]

312. (S)-malate(2-) diffusion extracellular to periplasm
   L-malate [extracellular] <=> L-malate [periplasm]

313. na1[c]/malate symporter, periplasmatic
   L-malate [periplasm] + Sodium [periplasm] <=> L-malate [cytoplasm] + Sodium [cytoplasm]

314. L-malate reversible transport via proton symport, periplasmatic
   H+ [periplasm] + L-malate [periplasm] <=> H+ [cytoplasm] + L-malate [cytoplasm]

315. Malate transport via proton symport (2 H), periplasmatic
   2 H+ [periplasm] + L-malate [periplasm] => 2 H+ [cytoplasm] + L-malate [cytoplasm]

316. D-Mannose 6-phosphate diffusion extracellular to periplasm
   D-Mannose 6-phosphate [extracellular] <=> D-Mannose 6-phosphate [periplasm]

317. Mannose-6-phosphate transport via phosphate antiport, periplasmatic
   D-Mannose 6-phosphate [periplasm] + 2 phosphate [cytoplasm] => D-Mannose 6-phosphate [cytoplasm] + 2 phosphate [periplasm]

318. mannotriose (beta-1,4) diffusion extracellular to periplasm
   mannotriose (beta-1,4) [extracellular] <=> mannotriose (beta-1,4) [periplasm]

319. mannotriose transport via ABC transporter, periplasmatic
   ATP [cytoplasm] + H2O [cytoplasm] + mannotriose (beta-1,4) [periplasm] => ADP [cytoplasm] + H+ [cytoplasm] + mannotriose (beta-1,4) [cytoplasm] + phosphate [cytoplasm]

320. D-Mannose diffusion extracellular to periplasm
   D-Mannose [extracellular] <=> D-Mannose [periplasm]

321. mannose transport via ABC transporter, periplasmatic
   ATP [cytoplasm] + H2O [cytoplasm] + D-Mannose [periplasm] => ADP [cytoplasm] + H+ [cytoplasm] + D-Mannose [cytoplasm] + phosphate [cytoplasm]

322. D-mannose transport via PEP:Pyr PTS, periplasmatic
   D-Mannose [periplasm] + Phosphoenolpyruvate [cytoplasm] => D-Mannose 6-phosphate [cytoplasm] + Pyruvate [cytoplasm]

323. Melibiose diffusion extracellular to periplasm
   Melibiose [extracellular] <=> Melibiose [periplasm]

324. melibiose transport via ABC system (import), periplasmatic
   ATP [cytoplasm] + H2O [cytoplasm] + Melibiose [periplasm] => ADP [cytoplasm] + H+ [cytoplasm] + Melibiose [cytoplasm] + phosphate [cytoplasm]

325. Melibiose transport in via symport, reversible, periplasmatic
   H+ [periplasm] + Melibiose [periplasm] <=> H+ [cytoplasm] + Melibiose [cytoplasm]

326. methanol diffusion extracellular to periplasm
   methanol [extracellular] <=> methanol [periplasm]

327. Methanol Diffusion, periplasmatic
   methanol [periplasm] <=> methanol [cytoplasm]

328. L-methionyl-L-alanine diffusion extracellular to periplasm
   L-methionyl-L-alanine [extracellular] <=> L-methionyl-L-alanine [periplasm]

329. L-methionyl-L-alanine transport via ABC system, periplasmatic
   ATP [cytoplasm] + H2O [cytoplasm] + L-methionyl-L-alanine [periplasm] => ADP [cytoplasm] + H+ [cytoplasm] + L-methionyl-L-alanine [cytoplasm] + phosphate [cytoplasm]

330. L-methionine-R-sulfoxide diffusion extracellular to periplasm
   L-methionine-R-sulfoxide [extracellular] <=> L-methionine-R-sulfoxide [periplasm]

331. L-methionine R-oxide transport via ABC system, periplasmatic
   ATP [cytoplasm] + H2O [cytoplasm] + L-methionine-R-sulfoxide [periplasm] => ADP [cytoplasm] + H+ [cytoplasm] + L-methionine-R-sulfoxide [cytoplasm] + phosphate [cytoplasm]

332. L-Methionine Sulfoxide diffusion extracellular to periplasm
   L-Methionine Sulfoxide [extracellular] <=> L-Methionine Sulfoxide [periplasm]

333. L-methionine S-oxide transport via ABC system, periplasmatic
   ATP [cytoplasm] + H2O [cytoplasm] + L-Methionine Sulfoxide [periplasm] => ADP [cytoplasm] + H+ [cytoplasm] + L-Methionine Sulfoxide [cytoplasm] + phosphate [cytoplasm]

334. D-Methionine diffusion extracellular to periplasm
   D-Methionine [extracellular] <=> D-Methionine [periplasm]

335. D-methionine transport via ABC system, periplasmatic
   ATP [cytoplasm] + H2O [cytoplasm] + D-Methionine [periplasm] => ADP [cytoplasm] + H+ [cytoplasm] + D-Methionine [cytoplasm] + phosphate [cytoplasm]

336. L-methionine diffusion extracellular to periplasm
   L-methionine [extracellular] <=> L-methionine [periplasm]

337. L-methionine transport via ABC system, periplasmatic
   ATP [cytoplasm] + H2O [cytoplasm] + L-methionine [periplasm] => ADP [cytoplasm] + H+ [cytoplasm] + L-methionine [cytoplasm] + phosphate [cytoplasm]

338. magnesium diffusion extracellular to periplasm
   magnesium [extracellular] <=> magnesium [periplasm]

339. magnesium transport via ABC system, periplasmatic
   ATP [cytoplasm] + H2O [cytoplasm] + magnesium [periplasm] => ADP [cytoplasm] + H+ [cytoplasm] + magnesium [cytoplasm] + phosphate [cytoplasm]

340. magnesium transport in/out via permease (no H+), periplasmatic
   magnesium [cytoplasm] <=> magnesium [periplasm]

341. Menaquinone Secretion/ Uptake (Menaquinone 8), periplasmatic
   Menaquinone 8 [cytoplasm] <=> Menaquinone 8 [periplasm]

342. Menaquinone 8 diffusion extracellular to periplasm
   Menaquinone 8 [extracellular] <=> Menaquinone 8 [periplasm]

343. Facilitated Diffusion via Aquaporin into Extracellular Space, periplasmatic
   methylammonium [cytoplasm] <=> methylammonium [periplasm]

344. methylammonium diffusion extracellular to periplasm
   methylammonium [extracellular] <=> methylammonium [periplasm]

345. Mn2+ diffusion extracellular to periplasm
   Mn2+ [extracellular] <=> Mn2+ [periplasm]

346. manganese transport via ABC system, periplasmatic
   ATP [cytoplasm] + H2O [cytoplasm] + Mn2+ [periplasm] => ADP [cytoplasm] + H+ [cytoplasm] + Mn2+ [cytoplasm] + phosphate [cytoplasm]

347. manganese transport in via proton symport, periplasmatic
   H+ [periplasm] + Mn2+ [periplasm] => H+ [cytoplasm] + Mn2+ [cytoplasm]

348. D-Mannitol diffusion extracellular to periplasm
   D-Mannitol [extracellular] <=> D-Mannitol [periplasm]

349. mannitol transport via PEP:Pyr PTS, periplasmatic
   D-Mannitol [periplasm] + Phosphoenolpyruvate [cytoplasm] => D-Mannitol 1-phosphate [cytoplasm] + Pyruvate [cytoplasm]

350. 3-(n-Morpholino)Propanesulfonic Acid diffusion extracellular to periplasm
   3-(n-Morpholino)Propanesulfonic Acid [extracellular] <=> 3-(n-Morpholino)Propanesulfonic Acid [periplasm]

351. MOPS transport via ABC system, periplasmatic
   ATP [cytoplasm] + H2O [cytoplasm] + 3-(n-Morpholino)Propanesulfonic Acid [periplasm] => ADP [cytoplasm] + H+ [cytoplasm] + 3-(n-Morpholino)Propanesulfonic Acid [cytoplasm] + phosphate [cytoplasm]

352. methanesulfonate diffusion extracellular to periplasm
   methanesulfonate [extracellular] <=> methanesulfonate [periplasm]

353. methanesulfonate transport via ABC system (periplasm), periplasmatic
   ATP [cytoplasm] + H2O [cytoplasm] + methanesulfonate [periplasm] => ADP [cytoplasm] + H+ [cytoplasm] + methanesulfonate [cytoplasm] + phosphate [cytoplasm]

354. Sodium diffusion extracellular to periplasm
   Sodium [extracellular] <=> Sodium [periplasm]

355. Nicotinic acid transport by proton symport reversible, periplasmatic
   H+ [cytoplasm] + Nicotinate [cytoplasm] <=> H+ [periplasm] + Nicotinate [periplasm]

356. Nicotinate diffusion extracellular to periplasm
   Nicotinate [extracellular] <=> Nicotinate [periplasm]

357. sodium transport out via proton antiport, periplasmatic
   H+ [periplasm] + Sodium [cytoplasm] => H+ [cytoplasm] + Sodium [periplasm]

358. Nicotinamide transport by proton symport reversible, periplasmatic
   H+ [cytoplasm] + Nicotinamide [cytoplasm] <=> H+ [periplasm] + Nicotinamide [periplasm]

359. Nicotinamide diffusion extracellular to periplasm
   Nicotinamide [extracellular] <=> Nicotinamide [periplasm]

360. Nitrosochloramphenicol diffusion extracellular to periplasm
   Nitrosochloramphenicol [extracellular] <=> Nitrosochloramphenicol [periplasm]

361. Transport of Ammonium ion, periplasmatic
   Ammonium [periplasm] <=> Ammonium [cytoplasm]

362. Ammonium diffusion extracellular to periplasm
   Ammonium [extracellular] <=> Ammonium [periplasm]

363. nickel diffusion extracellular to periplasm
   nickel [extracellular] <=> nickel [periplasm]

364. nickel transport via ABC system, periplasmatic
   ATP [cytoplasm] + H2O [cytoplasm] + nickel [periplasm] => ADP [cytoplasm] + H+ [cytoplasm] + nickel [cytoplasm] + phosphate [cytoplasm]

365. NMN diffusion extracellular to periplasm
   NMN [extracellular] <=> NMN [periplasm]

366. NMN permease, periplasmatic
   NMN [periplasm] => NMN [cytoplasm]

367. Nitrite diffusion extracellular to periplasm
   Nitrite [extracellular] <=> Nitrite [periplasm]

368. nitrite transport in via proton symport, reversible, periplasmatic
   H+ [periplasm] + Nitrite [periplasm] <=> H+ [cytoplasm] + Nitrite [cytoplasm]

369. nitrate transport in via nitrite antiport, periplasmatic
   Nitrite [cytoplasm] + Nitrate [periplasm] => Nitrite [periplasm] + Nitrate [cytoplasm]

370. Nitrate diffusion extracellular to periplasm
   Nitrate [extracellular] <=> Nitrate [periplasm]

371. nitrate transport via ABC system, periplasmatic, EC 3.6.3.26
   ATP [cytoplasm] + H2O [cytoplasm] + Nitrate [periplasm] => ADP [cytoplasm] + H+ [cytoplasm] + Nitrate [cytoplasm] + phosphate [cytoplasm]

372. nitrate transport in via proton symport, periplasmatic
   H+ [periplasm] + Nitrate [periplasm] => H+ [cytoplasm] + Nitrate [cytoplasm]

373. Nitrazepam, Benzalin, Neozepam diffusion extracellular to periplasm
   Nitrazepam, Benzalin, Neozepam [extracellular] <=> Nitrazepam, Benzalin, Neozepam [periplasm]

374. O2 transport in via diffusion, periplasmatic
   O2 [periplasm] => O2 [cytoplasm]

375. O2 diffusion extracellular to periplasm
   O2 [extracellular] <=> O2 [periplasm]

376. octadecanoate (n-C18:0) diffusion extracellular to periplasm
   octadecanoate (n-C18:0) [extracellular] <=> octadecanoate (n-C18:0) [periplasm]

377. Octadecanoate transport via proton symport, periplasmatic
   H+ [periplasm] + octadecanoate (n-C18:0) [periplasm] => H+ [cytoplasm] + octadecanoate (n-C18:0) [cytoplasm]

378. Oxalate secretion by diffusion, periplasmatic
   oxalate(2-) [cytoplasm] => oxalate(2-) [periplasm]

379. oxalate(2-) diffusion extracellular to periplasm
   oxalate(2-) [extracellular] <=> oxalate(2-) [periplasm]

380. Lead diffusion extracellular to periplasm
   Lead [extracellular] <=> Lead [periplasm]

381. Lead (Pb+2) ABC transporter, periplasmatic
   ATP [cytoplasm] + H2O [cytoplasm] + Lead [cytoplasm] => ADP [cytoplasm] + H+ [cytoplasm] + Lead [periplasm] + phosphate [cytoplasm]

382. p-Cresol diffusion extracellular to periplasm
   p-Cresol [extracellular] <=> p-Cresol [periplasm]

383. p-cresol transport via proton symport, periplasmatic
   H+ [periplasm] + p-Cresol [periplasm] <=> H+ [cytoplasm] + p-Cresol [cytoplasm]

384. Protoheme diffusion extracellular to periplasm
   Protoheme [extracellular] <=> Protoheme [periplasm]

385. Heme transport via ABC system, periplasmatic
   ATP [cytoplasm] + H2O [cytoplasm] + Protoheme [periplasm] => ADP [cytoplasm] + H+ [cytoplasm] + Protoheme [cytoplasm] + phosphate [cytoplasm]

386. L-phenylalanine diffusion extracellular to periplasm
   L-phenylalanine [extracellular] <=> L-phenylalanine [periplasm]

387. L-phenylalanine transport via proton symport, periplasmatic
   H+ [periplasm] + L-phenylalanine [periplasm] => H+ [cytoplasm] + L-phenylalanine [cytoplasm]

388. Transport of L-Phenylalanine  via Diffusion, periplasmatic
   L-phenylalanine [periplasm] <=> L-phenylalanine [cytoplasm]

389. Pimelate diffusion extracellular to periplasm
   Pimelate [extracellular] <=> Pimelate [periplasm]

390. pimelate transport via diffusion, reversible, periplasmatic
   Pimelate [periplasm] <=> Pimelate [cytoplasm]

391. phosphate transport via ABC system, periplasmatic
   ATP [cytoplasm] + H2O [cytoplasm] + phosphate [periplasm] => ADP [cytoplasm] + H+ [cytoplasm] + 2 phosphate [cytoplasm]

392. PIt6b irreversible, periplasmatic
   H+ [periplasm] + phosphate [periplasm] => H+ [cytoplasm] + phosphate [cytoplasm]

393. PIt7ir, periplasmatic
   3 Sodium [periplasm] + phosphate [periplasm] => 3 Sodium [cytoplasm] + phosphate [cytoplasm]

394. hydrogenphosphate diffusion extracellular to periplasm
   phosphate [extracellular] <=> phosphate [periplasm]

395. (R)-Pantothenate diffusion extracellular to periplasm
   (R)-Pantothenate [extracellular] <=> (R)-Pantothenate [periplasm]

396. Pantothenate sodium symporter, periplasmatic
   Sodium [periplasm] + (R)-Pantothenate [periplasm] => Sodium [cytoplasm] + (R)-Pantothenate [cytoplasm]

397. Diphosphate exporter, periplasmatic
   Diphosphate [cytoplasm] => Diphosphate [periplasm]

398. Diphosphate diffusion extracellular to periplasm
   Diphosphate [extracellular] <=> Diphosphate [periplasm]

399. Phenylpropanoate diffusion extracellular to periplasm
   Phenylpropanoate [extracellular] <=> Phenylpropanoate [periplasm]

400. 3-phenylpropionate transport via proton symport, reversible, periplasmatic
   H+ [periplasm] + Phenylpropanoate [periplasm] <=> H+ [cytoplasm] + Phenylpropanoate [cytoplasm]

401. L-proline diffusion extracellular to periplasm
   L-proline [extracellular] <=> L-proline [periplasm]

402. Transport of Proline via Pat4, periplasmatic
   L-proline [periplasm] <=> L-proline [cytoplasm]

403. L-proline transport via ABC system, periplasmatic
   ATP [cytoplasm] + H2O [cytoplasm] + L-proline [periplasm] => ADP [cytoplasm] + H+ [cytoplasm] + phosphate [cytoplasm] + L-proline [cytoplasm]

404. L proline transport in via proton symport, periplasmatic
   H+ [periplasm] + L-proline [periplasm] => H+ [cytoplasm] + L-proline [cytoplasm]

405. Na+/Proline-L Symporter, periplasmatic
   Sodium [periplasm] + L-proline [periplasm] => Sodium [cytoplasm] + L-proline [cytoplasm]

406. Putrescine diffusion extracellular to periplasm
   Putrescine [extracellular] <=> Putrescine [periplasm]

407. Putrescine-ABC transport, periplasmatic, EC 3.6.3.31
   ATP [cytoplasm] + H2O [cytoplasm] + Putrescine [periplasm] => ADP [cytoplasm] + H+ [cytoplasm] + phosphate [cytoplasm] + Putrescine [cytoplasm]

408. R406 diffusion extracellular to periplasm
   R406 [extracellular] <=> R406 [periplasm]

409. R788 (Fostamatinib) diffusion extracellular to periplasm
   R788 (Fostamatinib) [extracellular] <=> R788 (Fostamatinib) [periplasm]

410. Raffinose diffusion extracellular to periplasm
   Raffinose [extracellular] <=> Raffinose [periplasm]

411. raffinose transport via ABC system (import), periplasmatic
   ATP [cytoplasm] + H2O [cytoplasm] + Raffinose [periplasm] => ADP [cytoplasm] + H+ [cytoplasm] + phosphate [cytoplasm] + Raffinose [cytoplasm]

412. Riboflavin diffusion extracellular to periplasm
   Riboflavin [extracellular] <=> Riboflavin [periplasm]

413. riboflavin transport in via proton symport reversible, periplasmatic
   H+ [periplasm] + Riboflavin [periplasm] <=> H+ [cytoplasm] + Riboflavin [cytoplasm]

414. D-ribose diffusion extracellular to periplasm
   D-ribose [extracellular] <=> D-ribose [periplasm]

415. D-ribose transport via ABC system, periplasmatic, EC 3.6.3.17
   ATP [cytoplasm] + H2O [cytoplasm] + D-ribose [periplasm] => ADP [cytoplasm] + H+ [cytoplasm] + phosphate [cytoplasm] + D-ribose [cytoplasm]

416. D-ribose transport out via ABC system, periplasmatic
   ATP [cytoplasm] + H2O [cytoplasm] + D-ribose [cytoplasm] => ADP [cytoplasm] + H+ [cytoplasm] + phosphate [cytoplasm] + D-ribose [periplasm]

417. L-Rhamnose diffusion extracellular to periplasm
   L-Rhamnose [extracellular] <=> L-Rhamnose [periplasm]

418. L-rhamnose transport via proton symport, periplasmatic
   H+ [periplasm] + L-Rhamnose [periplasm] <=> H+ [cytoplasm] + L-Rhamnose [cytoplasm]

419. Salicin diffusion extracellular to periplasm
   Salicin [extracellular] <=> Salicin [periplasm]

420. salicin transport via PEP:Pyr PTS, periplasmatic
   Phosphoenolpyruvate [cytoplasm] + Salicin [periplasm] => Pyruvate [cytoplasm] + Salicin 6-phosphate [cytoplasm]

421. D-glucitol diffusion extracellular to periplasm
   D-glucitol [extracellular] <=> D-glucitol [periplasm]

422. D sorbitol transport via PEPPyr PTS, periplasmatic
   Phosphoenolpyruvate [cytoplasm] + D-glucitol [periplasm] => Pyruvate [cytoplasm] + D-Sorbitol 6-phosphate [cytoplasm]

423. selenite diffusion extracellular to periplasm
   selenite [extracellular] <=> selenite [periplasm]

424. selenate diffusion extracellular to periplasm
   selenate [extracellular] <=> selenate [periplasm]

425. D-serine diffusion extracellular to periplasm
   D-serine [extracellular] <=> D-serine [periplasm]

426. d_Serine transport via proton symport, periplasmatic
   H+ [periplasm] + D-serine [periplasm] <=> H+ [cytoplasm] + D-serine [cytoplasm]

427. L-serine diffusion extracellular to periplasm
   L-serine [extracellular] <=> L-serine [periplasm]

428. Major Facilitator (Mfs) Tcdb:2.A.18.8.1, periplasmatic
   H+ [periplasm] + L-serine [periplasm] => H+ [cytoplasm] + L-serine [cytoplasm]

429. Major Facilitator (Mfs) Tcdb:2.A.1.44.1, periplasmatic
   L-serine [periplasm] <=> L-serine [cytoplasm]

430. Siroheme diffusion extracellular to periplasm
   Siroheme [extracellular] <=> Siroheme [periplasm]

431. Siroheme transport via ABC system, periplasmatic
   ATP [cytoplasm] + H2O [cytoplasm] + Siroheme [periplasm] => ADP [cytoplasm] + H+ [cytoplasm] + phosphate [cytoplasm] + Siroheme [cytoplasm]

432. sulfate diffusion extracellular to periplasm
   sulfate [extracellular] <=> sulfate [periplasm]

433. sulfate transport in via proton symport, periplasmatic
   H+ [periplasm] + sulfate [periplasm] <=> H+ [cytoplasm] + sulfate [cytoplasm]

434. sulfate transport via ABC system, periplasmatic, EC 3.6.3.25
   ATP [cytoplasm] + H2O [cytoplasm] + sulfate [periplasm] => ADP [cytoplasm] + H+ [cytoplasm] + phosphate [cytoplasm] + sulfate [cytoplasm]

435. Spermidine diffusion extracellular to periplasm
   Spermidine [extracellular] <=> Spermidine [periplasm]

436. spermidine transport via ABC system, periplasmatic, EC 3.6.3.31
   ATP [cytoplasm] + H2O [cytoplasm] + Spermidine [periplasm] => ADP [cytoplasm] + H+ [cytoplasm] + phosphate [cytoplasm] + Spermidine [cytoplasm]

437. L-Sorbose diffusion extracellular to periplasm
   L-Sorbose [extracellular] <=> L-Sorbose [periplasm]

438. L-sorbose transport via ABC system, periplasmatic
   ATP [cytoplasm] + H2O [cytoplasm] + L-Sorbose [periplasm] => ADP [cytoplasm] + H+ [cytoplasm] + phosphate [cytoplasm] + L-Sorbose [cytoplasm]

439. Stachyose diffusion extracellular to periplasm
   Stachyose [extracellular] <=> Stachyose [periplasm]

440. stachyose transport via ABC system (import), periplasmatic
   ATP [cytoplasm] + H2O [cytoplasm] + Stachyose [periplasm] => ADP [cytoplasm] + H+ [cytoplasm] + phosphate [cytoplasm] + Stachyose [cytoplasm]

441. Succinate diffusion extracellular to periplasm
   Succinate [extracellular] <=> Succinate [periplasm]

442. succinate transport via proton symport (2 H), periplasmatic
   2 H+ [periplasm] + Succinate [periplasm] => 2 H+ [cytoplasm] + Succinate [cytoplasm]

443. Succinate transport via diffusion, periplasmatic
   Succinate [cytoplasm] <=> Succinate [periplasm]

444. Succintate transport via proton symport (3 H), periplasmatic
   3 H+ [periplasm] + Succinate [periplasm] => 3 H+ [cytoplasm] + Succinate [cytoplasm]

445. Sucrose diffusion extracellular to periplasm
   Sucrose [extracellular] <=> Sucrose [periplasm]

446. sucrose transport via PEP:Pyr PTS, periplasmatic
   Phosphoenolpyruvate [cytoplasm] + Sucrose [periplasm] => Pyruvate [cytoplasm] + Sucrose 6-phosphate [cytoplasm]

447. sulfoacetate diffusion extracellular to periplasm
   sulfoacetate [extracellular] <=> sulfoacetate [periplasm]

448. sulfoacetate transport via ABC system, periplasmatic
   ATP [cytoplasm] + H2O [cytoplasm] + sulfoacetate [periplasm] => ADP [cytoplasm] + H+ [cytoplasm] + phosphate [cytoplasm] + sulfoacetate [cytoplasm]

449. Taurine diffusion extracellular to periplasm
   Taurine [extracellular] <=> Taurine [periplasm]

450. taurine transport via ABC system, periplasmatic, EC 3.6.3.36
   ATP [cytoplasm] + H2O [cytoplasm] + Taurine [periplasm] => ADP [cytoplasm] + H+ [cytoplasm] + phosphate [cytoplasm] + Taurine [cytoplasm]

451. Taurocholate diffusion extracellular to periplasm
   taurocholate [extracellular] <=> taurocholate [periplasm]

452. taurochenodeoxycholate diffusion extracellular to periplasm
   taurochenodeoxycholate [extracellular] <=> taurochenodeoxycholate [periplasm]

453. Taurodeoxycholic acid diffusion extracellular to periplasm
   Taurodeoxycholic acid [extracellular] <=> Taurodeoxycholic acid [periplasm]

454. Thiamin diffusion extracellular to periplasm
   Thiamin [extracellular] <=> Thiamin [periplasm]

455. thiamine transport via ABC system, periplasmatic
   ATP [cytoplasm] + H2O [cytoplasm] + Thiamin [periplasm] => ADP [cytoplasm] + H+ [cytoplasm] + phosphate [cytoplasm] + Thiamin [cytoplasm]

456. Thiamine Transport in via Proton Antiport, periplasmatic
   H+ [cytoplasm] + Thiamin [periplasm] <=> H+ [periplasm] + Thiamin [cytoplasm]

457. L-threonine diffusion extracellular to periplasm
   L-threonine [extracellular] <=> L-threonine [periplasm]

458. L-threonine reversible transport via proton symport, periplasmatic
   H+ [periplasm] + L-threonine [periplasm] <=> H+ [cytoplasm] + L-threonine [cytoplasm]

459. Thymidine diffusion extracellular to periplasm
   Thymidine [extracellular] <=> Thymidine [periplasm]

460. Thymidine Transport in via Proton Symport Reversible, periplasmatic
   H+ [periplasm] + Thymidine [periplasm] <=> H+ [cytoplasm] + Thymidine [cytoplasm]

461. Trimethylamine N-oxide diffusion extracellular to periplasm
   Trimethylamine N-oxide [extracellular] <=> Trimethylamine N-oxide [periplasm]

462. trimethylamine diffusion extracellular to periplasm
   trimethylamine [extracellular] <=> trimethylamine [periplasm]

463. Trimethylamine transport via proton symport, reversible, periplasmatic
   H+ [periplasm] + trimethylamine [periplasm] <=> H+ [cytoplasm] + trimethylamine [cytoplasm]

464. Trehalose diffusion extracellular to periplasm
   Trehalose [extracellular] <=> Trehalose [periplasm]

465. trehalose transport via PEP:Pyr PTS, periplasmatic, EC 2.7.1.69
   Phosphoenolpyruvate [cytoplasm] + Trehalose [periplasm] => Pyruvate [cytoplasm] + alpha,alpha-Trehalose 6-phosphate [cytoplasm]

466. L-tryptophan diffusion extracellular to periplasm
   L-tryptophan [extracellular] <=> L-tryptophan [periplasm]

467. L-tryptophan reversible transport via proton symport, periplasmatic
   H+ [periplasm] + L-tryptophan [periplasm] <=> H+ [cytoplasm] + L-tryptophan [cytoplasm]

468. thiosulfate(2-) diffusion extracellular to periplasm
   thiosulfate(2-) [extracellular] <=> thiosulfate(2-) [periplasm]

469. thiosulfate transport via ABC system, periplasmatic, EC 3.6.3.25
   ATP [cytoplasm] + H2O [cytoplasm] + thiosulfate(2-) [periplasm] => ADP [cytoplasm] + H+ [cytoplasm] + phosphate [cytoplasm] + thiosulfate(2-) [cytoplasm]

470. tetradecanoate (n-C14:0) diffusion extracellular to periplasm
   tetradecanoate (n-C14:0) [extracellular] <=> tetradecanoate (n-C14:0) [periplasm]

471. Tetradecanoate transport via proton symport, periplasmatic
   H+ [periplasm] + tetradecanoate (n-C14:0) [periplasm] => H+ [cytoplasm] + tetradecanoate (n-C14:0) [cytoplasm]

472. tyraminium diffusion extracellular to periplasm
   Tyramine [extracellular] <=> Tyramine [periplasm]

473. Tyramine transport in via proton symport reversible, periplasmatic
   H+ [periplasm] + Tyramine [periplasm] <=> H+ [cytoplasm] + Tyramine [cytoplasm]

474. L-tyrosine diffusion extracellular to periplasm
   L-tyrosine [extracellular] <=> L-tyrosine [periplasm]

475. L-tyrosine reversible transport via proton symport, periplasmatic
   H+ [periplasm] + L-tyrosine [periplasm] <=> H+ [cytoplasm] + L-tyrosine [cytoplasm]

476. uracil diffusion extracellular to periplasm
   uracil [extracellular] <=> uracil [periplasm]

477. uracil transport in via proton symport, periplasmatic
   H+ [periplasm] + uracil [periplasm] => H+ [cytoplasm] + uracil [cytoplasm]

478. Urea diffusion extracellular to periplasm
   Urea [extracellular] <=> Urea [periplasm]

479. Urea Transport via Facilitate Diffusion, periplasmatic
   Urea [periplasm] <=> Urea [cytoplasm]

480. Uridine diffusion extracellular to periplasm
   Uridine [extracellular] <=> Uridine [periplasm]

481. Uridine Transport in via Proton Symport Reversible, periplasmatic
   H+ [periplasm] + Uridine [periplasm] <=> H+ [cytoplasm] + Uridine [cytoplasm]

482. L-valine diffusion extracellular to periplasm
   L-valine [extracellular] <=> L-valine [periplasm]

483. L-valine transport via ABC system, periplasmatic
   ATP [cytoplasm] + H2O [cytoplasm] + L-valine [periplasm] => ADP [cytoplasm] + H+ [cytoplasm] + phosphate [cytoplasm] + L-valine [cytoplasm]

484. L-valine reversible transport via proton symport, periplasmatic
   H+ [periplasm] + L-valine [periplasm] <=> H+ [cytoplasm] + L-valine [cytoplasm]

485. L-Valine Transport in via Sodium Symport, periplasmatic
   Sodium [periplasm] + L-valine [periplasm] => Sodium [cytoplasm] + L-valine [cytoplasm]

486. Xanthine diffusion extracellular to periplasm
   Xanthine [extracellular] <=> Xanthine [periplasm]

487. xanthine transport in via proton symport, periplasmatic
   H+ [periplasm] + Xanthine [periplasm] => H+ [cytoplasm] + Xanthine [cytoplasm]

488. Xylooligosaccharide, xylotetraose diffusion extracellular to periplasm
   Xylooligosaccharide, xylotetraose [extracellular] <=> Xylooligosaccharide, xylotetraose [periplasm]

489. Xylotetraose transport via ABC system, periplasmatic
   ATP [cytoplasm] + H2O [cytoplasm] + Xylooligosaccharide, xylotetraose [periplasm] => ADP [cytoplasm] + H+ [cytoplasm] + phosphate [cytoplasm] + Xylooligosaccharide, xylotetraose [cytoplasm]

490. aldehydo-D-xylose diffusion extracellular to periplasm
   aldehydo-D-xylose [extracellular] <=> aldehydo-D-xylose [periplasm]

491. D-xylose transport via ABC system, periplasmatic
   ATP [cytoplasm] + H2O [cytoplasm] + aldehydo-D-xylose [periplasm] => ADP [cytoplasm] + H+ [cytoplasm] + phosphate [cytoplasm] + aldehydo-D-xylose [cytoplasm]

492. D-Xylose Reversible Transport, periplasmatic
   aldehydo-D-xylose [periplasm] <=> aldehydo-D-xylose [cytoplasm]

493. Zinc diffusion extracellular to periplasm
   Zinc [extracellular] <=> Zinc [periplasm]

494. zinc transport via ABC system, periplasmatic, EC 3.6.3.5
   ATP [cytoplasm] + H2O [cytoplasm] + Zinc [periplasm] => ADP [cytoplasm] + H+ [cytoplasm] + phosphate [cytoplasm] + Zinc [cytoplasm]